Gut microbiome atlas model msp_0373: Pantothenate and CoA biosynthesis
Organism: [Clostridium] sp. 2789STDY5608884 (metagenomic species pangenome msp_0373)
10 reactions.
The model file names no subsystems; reactions are grouped by the subsystem or pathway that their identifiers have in BiGG, VMH, KEGG or MetaCyc, so a group may be only a fragment of its pathway.

1. 2-Acetolactate pyruvate-lyase (carboxylating), EC 2.2.1.6, 4.1.3.18
   2 Pyruvate + H+ -> CO2 + ALCTT  (cytosol)

2. 2,3-Dihydroxy-3-methylbutanoate:NADP+ oxidoreductase (isomerizing), EC 1.1.1.86
   NADPH + H+ + ALCTT -> NADP + 2,3-Dihydroxy-isovalerate  (cytosol)

3. 2,3-Dihydroxy-3-methylbutanoate hydro-lyase, EC 4.2.1.9
   2,3-Dihydroxy-isovalerate -> H2O + 3-Methyl-2-oxobutanoate  (cytosol)

4. (R)-Pantoate:NADP+ 2-oxidoreductase, EC 1.1.1.169
   NADPH + H+ + 2-Dehydropantoate -> NADP + Pantoate  (cytosol)

5. ATP:pantothenate 4'-phosphotransferase, EC 2.7.1.33, 2.7.1.34
   ATP + Pantetheine -> ADP + Phosphopantetheine  (cytosol)

6. ATP:pantetheine-4'-phosphate adenylyltransferase, EC 2.7.7.3
   ATP + Phosphopantetheine <-> PPi + Dephospho-CoA  (cytosol)

7. ATP:dephospho-CoA 3'-phosphotransferase, EC 2.7.1.24
   ATP + Dephospho-CoA -> ADP + CoA  (cytosol)

8. ATP:pantothenate 4'-phosphotransferase, EC 2.7.1.33
   ATP + N-Pantothenoylcysteine <-> ADP + (R)-4'-Phosphopantothenoyl-L-cysteine  (cytosol)

9. N-[(R)-4'-Phosphopantothenoyl]-L-cysteine carboxy-lyase, EC 4.1.1.36
   H+ + (R)-4'-Phosphopantothenoyl-L-cysteine -> CO2 + Phosphopantetheine  (cytosol)

10. ATP:pantothenate 4'-phosphotransferase, EC 2.7.1.33
   ATP + PAN -> ADP + 4-phosphopantothenate  (cytosol)